Fructose and mannose metabolism in Methylococcus capsulatus (strain ATCC 33009 / NCIMB 11132 / Bath)
Subsystem of Path2Models BMID000000141026, a genome-scale metabolic model of Methylococcus capsulatus (strain ATCC 33009 / NCIMB 11132 / Bath). It holds 12 reactions and 7 genes.
The model assigns no subsystems; reactions are grouped by the KEGG pathway of their KEGG reaction, so a group may be only a fragment of its pathway. Arrows are two-way because the pipeline did not curate directions.

1. D-fructose-1,6-bisphosphate D-glyceraldehyde-3-phosphate-lyase (glycerone-phosphate-forming), EC 4.1.2.13
   D-fructofuranose 1,6-bisphosphate(4-) <=> D-glyceraldehyde 3-phosphate + glycerone phosphate  (intracellular)
   Genes: fba or fba
   KEGG R01068, R01070

2. D-glyceraldehyde-3-phosphate aldose-ketose-isomerase, EC 5.3.1.1
   glycerone phosphate <=> D-glyceraldehyde 3-phosphate  (intracellular)
   Genes: tpiA
   KEGG R01015

3. D-Fructose 1-phosphate D-glyceraldehyde-3-phosphate-lyase, EC 4.1.2.13
   D-glyceraldehyde + glycerone phosphate <=> D-fructofuranose 1-phosphate(2-)  (intracellular)
   Genes: fba or fba
   KEGG R02568

4. ATP:D-fructose-6-phosphate 1-phosphotransferase, EC 2.7.1.11
   H(+) + D-fructofuranose 1,6-bisphosphate(4-) + ADP <=> ATP + beta-D-fructofuranose 6-phosphate(2-)  (intracellular)
   Genes: MCA_RS06170
   KEGG R00756, R04779

5. D-mannose-6-phosphate aldose-ketose-isomerase, EC 5.3.1.8
   beta-D-fructofuranose 6-phosphate(2-) <=> D-mannopyranose 6-phosphate(2-)  (intracellular)
   Genes: MCA_RS09945
   KEGG R00772, R01819

6. D-mannose 6-phosphate 1,6-phosphomutase, EC 5.4.2.8
   alpha-D-mannose 1-phosphate(2-) <=> D-mannopyranose 6-phosphate(2-)  (intracellular)
   Genes: MCA2782
   KEGG R01818

7. D-Fructose-1,6-bisphosphate 1-phosphohydrolase, EC 3.1.3.11
   H2O + D-fructofuranose 1,6-bisphosphate(4-) <=> beta-D-fructofuranose 6-phosphate(2-) + phosphate  (intracellular)
   Genes: MCA_RS06170
   KEGG R00762, R04780

8. diphosphate:D-fructose-6-phosphate 1-phosphotransferase, EC 2.7.1.90
   H(+) + D-fructofuranose 1,6-bisphosphate(4-) + phosphate <=> diphosphate(3-) + beta-D-fructofuranose 6-phosphate(2-)  (intracellular)
   Genes: MCA_RS06170
   KEGG R00764, R02073

9. GTP:alpha-D-mannose-1-phosphate guanylyltransferase, EC 2.7.7.13
   H(+) + GTP + alpha-D-mannose 1-phosphate(2-) <=> diphosphate(3-) + GDP-alpha-D-mannose  (intracellular)
   Genes: MCA_RS09945
   KEGG R00885

10. GDP-mannose 4,6-hydro-lyase (GDP-4-dehydro-6-deoxy-D-mannose-forming), EC 4.2.1.47
   H2O + GDP-4-dehydro-6-deoxy-alpha-D-mannose(2-) <=> GDP-alpha-D-mannose  (intracellular)
   Genes: gmd
   KEGG R00888

11. GDP:D-mannose-1-phosphate guanylyltransferase, EC 2.7.7.22
   H(+) + GDP-alpha-D-mannose + phosphate <=> H(+) + GDP(2-) + alpha-D-mannose 1-phosphate(2-)  (intracellular)
   Genes: MCA_RS09945
   KEGG R00883

12. GDP-L-fucose:NADP+ 4-oxidoreductase (3,5-epimerizing), EC 1.1.1.271
   H(+) + GDP-4-dehydro-6-deoxy-alpha-D-mannose(2-) + NADPH <=> GDP-beta-L-fucose(2-) + NADP(+)  (intracellular)
   Genes: fcl
   KEGG R05692